One subsystem of F_nucleatum_subsp_animalis (behzadk/ParaGEM), a genome-scale metabolic model of an organism or community that the file does not name: 4 reactions and 3 genes.
The model file names no subsystems; reactions are grouped by the subsystem or pathway that their identifiers have in BiGG, VMH, KEGG or MetaCyc, so a group may be only a fragment of its pathway.

1. Quinon:iron(III) oxidoreductase
   2 Fe3+ [extracellular space] + Ubiquinol [cytosol] => 2 Fe2+ [extracellular space] + 2 H+ [extracellular space] + Ubiquinone [cytosol]

2. Flavodoxin : nadp reductase
   2 Flavodoxin reduced + H+ + NADH + 2 NADP+ <=> 2 Flavodoxin semi oxidized + NAD+ + 2 NADPH  (cytosol)

3. NAD:FAD oxidoreductase
   FADH2 + 2 NAD+ + Ferredoxin (reduced form 4:2) <=> FAD + 2 NADH + Ferredoxin (oxidized form 4:2)  (cytosol)
   Genes: EGQ79528_1 and EGQ79529_1

4. NADH dehydrogenase
   3 H+ [cytosol] + NADH [cytosol] + Ubiquinone [cytosol] => NAD+ [cytosol] + 2 H+ [extracellular space] + Ubiquinol [cytosol]
   Genes: EGQ79836_1

Genes: EGQ79528_1, EGQ79529_1, EGQ79836_1

Subsystem: Energy Metabolism